The Consensus Genome-Scale Metabolic Model of Yeast (hongzhonglu/digital_cell_course): genome-scale metabolic model of Saccharomyces cerevisiae S288C
File BY4741_Stressed_1784042160_C50_BY52.xml in the GitHub repository hongzhonglu/digital_cell_course.

The model has 2695 reactions, 2277 metabolites and 790 genes. Metabolites by compartment: cytoplasm 734, extracellular 277, mitochondrion 222, endoplasmic reticulum membrane 221, lipid particle 120, peroxisome 109, mitochondrial membrane 107, endoplasmic reticulum 91, cell envelope 87, nucleus 77, vacuolar membrane 69, Golgi membrane 62, Golgi 58, vacuole 43.

Subsystems (reactions, genes):
- Exchange reaction: 273, 0
- Transport [c, e]: 199, 86
- SLIME reaction: 188, 0
- Sphingoglycolipid metabolism: 160, 3
- Inositol phosphate metabolism: 155, 15
- Transport [c, m]: 112, 26
- Glycerolipid metabolism: 100, 25
- Transport [erm, lp]: 78, 0
- Transport [c, erm]: 72, 3
- Purine metabolism: 70, 41
- Glycerophospholipid metabolism: 65, 12
- Pyrimidine metabolism: 52, 28
- Transport [ce, erm]: 52, 1
- Transport [c, n]: 49, 0
- Fatty acid degradation: 48, 5
- Transport [c, v]: 45, 16
- Transport [er, g]: 40, 0
- Transport [erm, vm]: 40, 0
- Transport [c, lp]: 34, 0
- Transport [c, ce]: 33, 7
- Transport [erm, gm]: 32, 2
- Transport [erm, mm]: 30, 0
- Transport [c, p]: 29, 3
- Transport [c, er]: 27, 3
- Glycolysis / gluconeogenesis: 24, 39
- Glycine, serine and threonine metabolism: 24, 20
- Fatty acid biosynthesis: 23, 12
- tRNA metabolism: 23, 25
- Cysteine and methionine metabolism: 22, 22
- Biosynthesis of unsaturated fatty acids: 22, 4
- Phenylalanine, tyrosine and tryptophan biosynthesis: 21, 14
- Valine, leucine and isoleucine metabolism: 20, 10
- Arginine and proline metabolism: 19, 11
- Steroid biosynthesis: 18, 14
- Sphingolipid metabolism: 18, 7
- Fatty acid ester pathway: 18, 20
- Citrate cycle (TCA cycle): 17, 22
- Nicotinate and nicotinamide metabolism: 15, 17
- Pentose phosphate pathway: 15, 20
- Glutathione metabolism: 15, 21
- Transport [c, mm]: 14, 0
- Pyruvate metabolism: 13, 21
- Folate biosynthesis: 13, 8
- Oxidative phosphorylation: 13, 56
- Transport [c, g]: 13, 2
- Transport [c, vm]: 13, 0
- Starch and sucrose metabolism: 12, 28
- Sulfur metabolism: 12, 11
- Alanine, aspartate and glutamate metabolism: 12, 14
- Porphyrin and chlorophyll metabolism: 12, 21
- Thiamine metabolism: 12, 7
- Dipeptidases: 12, 3
- Riboflavin metabolism: 11, 13
- Tryptophan metabolism: 11, 11
- Histidine metabolism: 10, 7
- Pantothenate and coa biosynthesis: 9, 10
- Complex alcohol metabolism: 9, 11
- Tyrosine metabolism: 9, 5
- Terpenoid backbone biosynthesis: 9, 9
- Growth: 9, 0
- Lysine metabolism: 8, 13
- Arginine biosynthesis: 8, 7
- N-glycan biosynthesis: 8, 18
- Alternate carbon metabolism: 8, 6
- Transport [erm, n]: 8, 0
- Transport [vm, gm]: 8, 0
- Transport [vm, ce]: 8, 0
- Vitamin b6 metabolism: 7, 4
- One carbon pool by folate: 7, 4
- Fructose and mannose metabolism: 7, 9
- Glyoxylate and dicarboxylate metabolism: 7, 3
- Amino sugar and nucleotide sugar metabolism: 6, 9
- Arachidonic acid metabolism: 6, 1
- Nitrogen metabolism: 6, 2
- Transport [c, gm]: 6, 0
- Pentose and glucuronate interconversions: 5, 1
- Galactose metabolism: 5, 2
- Transport [erm, er]: 5, 1
- Transport [p, m]: 5, 0
- Butanoate metabolism: 4, 5
- Ubiquinone and other terpenoid-quinone biosynthesis: 4, 1
- Phenylalanine metabolism: 4, 7
- Beta-alanine metabolism: 4, 3
- C5-branched dibasic acid metabolism: 4, 3
- Transport [m, mm]: 4, 2
- Biotin metabolism: 3, 2
- Cellular response to anaerobic conditions: 3, 2
- Superoxide metabolism: 2, 2
- Lipoic acid metabolism: 2, 1
- Taurine and hypotaurine metabolism: 2, 0
- Carnitine metabolism: 1, 2
- Glycosylphosphatidylinositol (gpi)-anchor biosynthesis: 1, 1
- Transport [e, ce]: 1, 2
- Propanoate metabolism: 1, 0
- Transport [m, v]: 1, 2
- Other: 1, 1

Biomass reaction biomass pseudoreaction: 55.3 ATP + 55.3 H2O + lipid + protein + carbohydrate + RNA + DNA + cofactor + ion => 55.3 ADP + biomass + 55.3 H+ + 55.3 phosphate